Glycolysis / Gluconeogenesis in Prevotella denticola
Subsystem of 28129.60 (emmamglass/PATHGENN), a genome-scale metabolic model of Prevotella denticola. It holds 22 reactions and 30 genes.
The model file names no subsystems; reactions are grouped by the subsystem or pathway that their identifiers have in BiGG, VMH, KEGG or MetaCyc, so a group may be only a fragment of its pathway.
The model names genes by KEGG entries, such as pdn:HMPREF9137_1999. These are probably homologs, not this organism's own genes.

reaction | equation | compartment | EC | gene rule | PMID
Aldose 1-epimerase | D-Glucose <-> beta-D-Glucose | cytosol | 5.1.3.3 | pdn:HMPREF9137_1999 or pdn:HMPREF9137_1652 or pdn:HMPREF9137_1884 | -
Glucokinase | ATP + beta-D-Glucose <-> ADP + H+ + beta-D-Glucose 6-phosphate | cytosol | 2.7.1.1, 2.7.1.2 | pdn:HMPREF9137_1347 or myl:C3E77_01360 | -
Glucose-6-Phosphate Isomerase | D-glucose-6-phosphate <-> beta-D-Glucose 6-phosphate | cytosol | 5.1.3.15, 5.3.1.9 | pdn:HMPREF9137_1698 | -
Glucose-6-Phosphate Isomerase | beta-D-Glucose 6-phosphate <-> D-fructose-6-phosphate | cytosol | 5.3.1.9 | pdn:HMPREF9137_1698 | -
2-Phospho-D-glycerate 2,3-phosphomutase | 3-Phosphoglycerate <-> 2-Phospho-D-glycerate | cytosol | 5.4.2.1, 5.4.2.11, 5.4.2.12 | pje:CRM71_12930 or pdn:HMPREF9137_0769 | -
14-3-2-protein | 2-Phospho-D-glycerate <-> H2O + Phosphoenolpyruvate | cytosol | 4.2.1.11 | pdn:HMPREF9137_1277 | -
ATP:oxaloacetate carboxy-lyase (transphosphorylating) | ATP + Oxaloacetate <-> ADP + CO2 + Phosphoenolpyruvate | cytosol | 4.1.1.49 | pdn:HMPREF9137_0477 | -
ATP:pyruvate 2-O-phosphotransferase | ADP + Phosphoenolpyruvate + H+ <-> ATP + Pyruvate | cytosol | 2.7.1.40 | pdn:HMPREF9137_0096 | -
pyruvate synthase | CoA + Pyruvate + 2 Oxidizedferredoxin <-> Acetyl-CoA + CO2 + H+ + 2 Reducedferredoxin | cytosol | 1.2.7.-, 1.2.7.1 | pdn:HMPREF9137_1430 or pdn:HMPREF9137_0542 or pdn:HMPREF9137_0543 or pdn:HMPREF9137_1524 or pdn:HMPREF9137_1431 or ccoh:SAMEA4530647_2228 | -
Acetyl-Coa Synthetase | ATP + CoA + Acetate -> PPi + AMP + Acetyl-CoA + H+ | cytosol | 6.2.1.1 | pdn:HMPREF9137_0471 or rch:RUM_09930 | -
ALCOHOL-DEHYDROG-RXN | Ethanol + NAD <-> NADH + H+ + Acetaldehyde | cytosol | 1.1.1.1, 1.1.1.71 | lli:uc509_1501 | -
Alpha-D-Glucose-1-Phosphate Phosphohydrolase | H2O + Glucose-1-phosphate -> Phosphate + ALPHA-D-GLUCOSE | cytosol | 3.1.3.10 | pdn:HMPREF9137_2455 | -
ATP:alpha-D-glucose 6-phosphotransferase | ATP + ALPHA-D-GLUCOSE <-> ADP + H+ + 6-O-phosphonato-alpha-D-glucopyranose | cytosol | 2.7.1.1, 2.7.1.2 | pdn:HMPREF9137_1347 or myl:C3E77_01360 | -
RXN-6182 | 6-O-phosphonato-alpha-D-glucopyranose <-> 6-O-phosphonato-beta-D-fructofuranose | cytosol | 5.3.1.9 | pdn:HMPREF9137_1698 | -
6-phosphofructokinase | ATP + 6-O-phosphonato-beta-D-fructofuranose <-> 1,6-di-O-phosphonato-beta-D-fructofuranose + ADP + H+ | cytosol | 2.7.1.11 | pdn:HMPREF9137_1011 | -
D-fructose 1,6-diphosphatase | H2O + 1,6-di-O-phosphonato-beta-D-fructofuranose <-> Phosphate + 6-O-phosphonato-beta-D-fructofuranose | cytosol | 3.1.3.11 | pdn:HMPREF9137_1030 | -
1,6-Diphosphofructose aldolase | 1,6-di-O-phosphonato-beta-D-fructofuranose <-> Glycerone-phosphate + Glyceraldehyde3-phosphate | cytosol | 4.1.2.13 | pdn:HMPREF9137_0052 | -
Triosephosphate Isomerase | Glyceraldehyde3-phosphate <-> Glycerone-phosphate | cytosol | 5.3.1.1 | peo:AS203_08950 | -
3-phosphoglyceraldehyde dehydrogenase | NAD + Phosphate + Glyceraldehyde3-phosphate <-> 1,3-Bisphospho-D-glycerate + NADH + H+ | cytosol | 1.2.1.12, 1.2.1.59 | pdn:HMPREF9137_1475 | -
3-PGK | ATP + 3-Phosphoglycerate <-> ADP + 1,3-Bisphospho-D-glycerate | cytosol | 2.7.2.3 | pdn:HMPREF9137_2344 | -
Phosphoglucomutase | Glucose-1-phosphate <-> D-glucose-6-phosphate | cytosol | 5.4.2.2, 5.4.2.5 | salx:SALLE_v1c03860 or pdn:HMPREF9137_2410 | -
Enzyme N6-(Dihydrolipoyl)Lysine:Nad+ Oxidoreductase; Dihydrolipoyl Dehydrogenase | Dihydrolipoamide-E + NAD <-> Enzyme N6-(lipoyl)lysine + NADH + H+ | cytosol | 1.8.1.4 | pdn:HMPREF9137_2189 | -